One subsystem of C_beijerinckii_791 (DriesClose/Validation-PaRMMoSaHN), a genome-scale metabolic model of an organism or community that the file does not name: 15 reactions and 7 genes.

reaction | equation | compartment | EC | gene rule | PMID
Adenosine:phosphate alpha-D-ribosyltransferase | Phosphate + Adenosine ⇌ Adenine + Ribose 1-phosphate | cytosol | 2.4.2.1 | HFBJIN_09265 or HFBJIN_16220 or HFBJIN_21045 | -
AMP:diphosphate phospho-D-ribosyltransferase | PRPP + Adenine → PPi + H+ + AMP | cytosol | 2.4.2.7 | HFBJIN_00600 or HFBJIN_08340 or HFBJIN_21745 | -
Deoxyadenosine:orthophosphate ribosyltransferase | Phosphate + Deoxyadenosine ⇌ Adenine + deoxyribose-1-phosphate | cytosol | 2.4.2.1 | HFBJIN_09265 or HFBJIN_16220 or HFBJIN_21045 | -
Deoxyguanosine:orthophosphate ribosyltransferase | Phosphate + Deoxyguanosine ⇌ Guanine + deoxyribose-1-phosphate | cytosol | 2.4.2.1 | HFBJIN_09265 or HFBJIN_16220 or HFBJIN_21045 | -
GMP:diphosphate 5-phospho-alpha-D-ribosyltransferase | PRPP + Guanine → PPi + H+ + GMP | cytosol | 2.4.2.7 | HFBJIN_00600 or HFBJIN_08340 or HFBJIN_12635 or HFBJIN_21745 | -
guanosine:phosphate alpha-D-ribosyltransferase | Phosphate + Guanosine ⇌ Ribose 1-phosphate + Guanine | cytosol | 2.4.2.1 | HFBJIN_09265 or HFBJIN_16220 or HFBJIN_21045 | -
inosine:phosphate alpha-D-ribosyltransferase | Phosphate + Inosine ⇌ Ribose 1-phosphate + HYXN | cytosol | 2.4.2.1 | HFBJIN_09265 or HFBJIN_16220 or HFBJIN_21045 | -
Deoxyinosine:orthophosphate ribosyltransferase | Phosphate + Deoxyinosine ⇌ HYXN + deoxyribose-1-phosphate | cytosol | 2.4.2.1 | HFBJIN_09265 or HFBJIN_16220 or HFBJIN_21045 | -
deoxyuridine:orthophosphate 2-deoxy-D-ribosyltransferase | Phosphate + Deoxyuridine ⇌ Uracil + deoxyribose-1-phosphate | cytosol | 2.4.2.1 | HFBJIN_09265 or HFBJIN_16220 or HFBJIN_21045 | -
purine-nucleoside:phosphate ribosyltransferase | Phosphate + Nebularine ⇌ Ribose 1-phosphate + Purine | cytosol | 2.4.2.1 | HFBJIN_09265 or HFBJIN_16220 or HFBJIN_21045 | -
N-Ribosylnicotinamide:orthophosphate ribosyltransferase | Phosphate + N-Ribosylnicotinamide → H+ + Ribose 1-phosphate + Nicotinamide | cytosol | 2.4.2.1 | HFBJIN_09265 or HFBJIN_16220 or HFBJIN_21045 | -
Nicotinate D-ribonucleoside:orthophosphate ribosyltransferase | Phosphate + Nicotinate D-ribonucleoside → H+ + Ribose 1-phosphate + Niacin | cytosol | 2.4.2.1 | HFBJIN_09265 or HFBJIN_16220 or HFBJIN_21045 | -
Xanthosine:orthophosphate ribosyltransferase | Phosphate + Xanthosine → Ribose 1-phosphate + XAN | cytosol | 2.4.2.1 | HFBJIN_09265 or HFBJIN_16220 or HFBJIN_21045 | -
1-(5'-Phosphoribosyl)-5-amino-4-imidazolecarboxamide:pyrophosphate phosphoribosyltransferase | PRPP + 5-Amino-4-imidazolecarboxyamide → PPi + H+ + AICAR | cytosol | 2.4.2.7 | HFBJIN_08340 | -
adenine phosphoribosyltransferase | PPi + H+ + AICAR ⇌ PRPP + C04051 | cytosol | 2.4.2.7 | HFBJIN_08340 | -

Genes: HFBJIN_00600, HFBJIN_08340, HFBJIN_21745, HFBJIN_12635, HFBJIN_09265, HFBJIN_16220, HFBJIN_21045

Subsystem: adenine and adenosine salvage I